all_models_refined (auz107/DS_Lab): Steroid biosynthesis
Organism: Synechocystis sp. PCC 6803
3 reactions and 2 genes.

1. Squalene synthase, EC 2.5.1.21
   H+ + NADPH + 2 Farnesyl diphosphate -> NADP+ + 2 Diphosphate + Squalene  (cytosol)
   Genes: sll0513

2. squalene mutase (cyclizing), EC 5.4.99.17
   Squalene -> Diploptene  (cytosol)
   Genes: slr2089

3. squalene mutase (cyclizing), EC 4.2.1.129
   H2O + Squalene -> Diplopterol  (cytosol)
   Genes: slr2089

Genes: sll0513, slr2089